AGORA2 Escherichia coli P0299438 5: Methionine and cysteine metabolism
Organism: Escherichia coli P0299438 5
20 reactions and 22 genes.

reaction | equation | compartment | EC | gene rule | PMID
5MTHCYST: Methyltransferase | 5 Methyltetrahydropteroyltri L glutamate + S-Adenosyl-L-homocysteine + H+ ⇌ S-Adenosyl-L-methionine + Tetrahydropteroyltri L glutamate | cytosol | 2.1.1.- | ECP02994385_RS21625 | -
AHCYSNS_r: S-adenosylhomocysteine nucleosidase reversible | S-Adenosyl-L-homocysteine + H2O ⇌ Adenine + S-Ribosyl-L-homocysteine | cytosol | 3.2.2.9 | ECP02994385_RS00800 and ECP02994385_RS00800 | -
RHCCE: S-ribosylhomocysteine cleavage enzyme | S-Ribosyl-L-homocysteine → 4,5-dihydroxy-2,3-pentanedione + L-homocysteine | cytosol | 4.4.1.21 | ECP02994385_RS14725 | -
CYSTS: Cystathionine Beta-Synthase | L-homocysteine + L-serine → L-cystathionine + H2O | cytosol | 4.2.1.22 | 1116040.3.2623_5.peg or 1116040.3.2629_5.peg | -
CYSTL: cystathionine b-lyase | L-cystathionine + H2O → L-homocysteine + Ammonium + Pyruvate | cytosol | 4.4.1.8 | 1116040.3.3365_18.peg | -
METS: Methionine Synthase | 5-Methyltetrahydrofolate + L-homocysteine → H+ + L-methionine + 5,6,7,8-Tetrahydrofolate | cytosol | 2.1.1.13 | 1116040.3.4465.peg | -
METAT: Methionine Adenosyltransferase | ATP + H2O + L-methionine → S-Adenosyl-L-methionine + phosphate + Diphosphate | cytosol | 2.5.1.6 | ECP02994385_RS16170 | -
METSOXR1r: L-methionine-S-oxide reductase, reversible | L-Methionine Sulfoxide + Reduced thioredoxin ⇌ H2O + L-methionine + Oxidized thioredoxin | cytosol | 1.8.4.13, 1.8.4.14 | ECP02994385_RS24255 | -
CYSS3r: cysteine synthase (Thiosulfate) | O-Acetyl-L-serine + Reduced thioredoxin + thiosulfate(2-) ⇌ Acetate + L-cysteine + H+ + Sulfite + Oxidized thioredoxin | cytosol | 2.5.1.47 | ECP02994385_RS13495 | -
CYSDS: Cysteine Desulfhydrase | L-cysteine + H2O → Hydrogen sulfide + Ammonium + Pyruvate | cytosol | 4.4.1.1 | ECP02994385_RS17245 | -
CYSS: cysteine synthase | O-Acetyl-L-serine + Hydrogen sulfide → Acetate + L-cysteine + H+ | cytosol | 2.5.1.47 | 1116040.3.2623_5.peg or 1116040.3.2629_5.peg | -
METB1: O-Acetyl-L-homoserine succinate-lyase (adding cysteine) | O-Acetyl-L-homoserine + L-cysteine → Acetate + L-cystathionine + H+ | cytosol | 2.5.1.48 | 1116040.3.4390.peg | -
SHSL1r: O-succinylhomoserine lyase reversible | L-cysteine + O-Succinyl-L-homoserine ⇌ L-cystathionine + H+ + Succinate | cytosol | 4.2.99.9 | ECP02994385_RS22450 | -
SHSL4r: O-succinylhomoserine lyase (elimination), reversible | H2O + O-Succinyl-L-homoserine ⇌ 2-Oxobutanoate + H+ + Ammonium + Succinate | cytosol | 4.2.99.9 | ECP02994385_RS22450 | -
MTHPTGHM: 5 methyltetrahydropteroyltriglutamate homocysteine S methyltransferase | 5 Methyltetrahydropteroyltri L glutamate + L-homocysteine → L-methionine + Tetrahydropteroyltri L glutamate | cytosol | 2.1.1.14 | 1116040.3.4227_18.peg | -
HSST: homoserine O-succinyltransferase | L-homoserine + Succinyl-CoA → CoA + O-Succinyl-L-homoserine | cytosol | 2.3.1.46 | 1116040.3.4457.peg | -
RE3009C | Phosphoadenosine phosphosulfate + Reduced thioredoxin → 2 H+ + adenosine 3,5-bismonophosphate(4-) + Sulfite + Oxidized thioredoxin | cytosol | - | unknown gene and ECP02994385_RS15170 | -
SERATi: Serine acetyltransferase (EC 2.3.1.30) | Acetyl-CoA + L-serine → O-Acetyl-L-serine + CoA | cytosol | 2.3.1.30 | 1116040.3.360_4.peg or 1116040.3.3984_1.peg | -
UNK3: 2-keto-4-methylthiobutyrate transamination | 2-keto-4-methylthiobutyrate + L-glutamate → 2-Oxoglutarate + L-methionine | cytosol | 2.6.1.5, 2.6.1.57 | ECP02994385_RS03115 | -
r0060: L-Serine Ammonia-Lyase Ec:4.3.1.17 | L-serine → Ammonium + Pyruvate | cytosol | 4.3.1.17 | (ECP02994385_RS15350 or ECP02994385_RS09930 or ECP02994385_RS17770) and (ECP02994385_RS15350 or ECP02994385_RS17770 or ECP02994385_RS09930) | -

Genes: ECP02994385_RS21625, ECP02994385_RS00800, ECP02994385_RS17245, 1116040.3.2623_5.peg, 1116040.3.2629_5.peg, ECP02994385_RS13495, 1116040.3.3365_18.peg, 1116040.3.4457.peg, ECP02994385_RS16170, 1116040.3.4390.peg, 1116040.3.4465.peg, ECP02994385_RS24255, 1116040.3.4227_18.peg, ECP02994385_RS15170, ECP02994385_RS14725, 1116040.3.360_4.peg, 1116040.3.3984_1.peg, ECP02994385_RS22450, ECP02994385_RS03115, ECP02994385_RS15350, ECP02994385_RS09930, ECP02994385_RS17770